map00970 in an organism or community that the file does not name
Subsystem of Methanothermobacter_A_sp_ (MetabioinfomicsLab/Sanguineti_2025_code), a genome-scale metabolic model of an organism or community that the file does not name. It holds 8 reactions and 8 genes.

1. L-Arginine:tRNA(Arg) ligase (AMP-forming), EC 6.1.1.19
   ATP + L-Arginine + tRNA(Arg) <-> H+ + PPi + AMP + L-Arginyl-tRNA  (cytosol)
   Genes: mca_mca_bin_63425_contig_142037_3134_1452

2. L-Histidine:tRNA(His) ligase (AMP-forming), EC 6.1.1.21
   ATP + L-Histidine + tRNA(His) <-> H+ + PPi + AMP + L-Histidyl-tRNA(His)  (cytosol)
   Genes: mca_mca_bin_63425_contig_2602_1728_2996

3. L-Methionine:tRNAMet ligase (AMP-forming), EC 6.1.1.10
   ATP + L-Methionine + tRNA(Met) <-> H+ + PPi + AMP + L-Methionyl-tRNA  (cytosol)
   Genes: mca_mca_bin_63425_contig_136410_2475_4421

4. L-Phenylalanine:tRNA(Ala) ligase (AMP-forming), EC 6.1.1.20
   ATP + L-Phenylalanine + tRNA(Phe) <-> H+ + PPi + AMP + L-Phenylalanyl-tRNA(Phe)  (cytosol)
   Genes: mca_mca_bin_63425_contig_46010_1640_180

5. L-Proline:tRNA(Pro) ligase (AMP-forming), EC 6.1.1.15
   ATP + L-Proline + tRNA(Pro) <-> 2 H+ + PPi + AMP + L-Prolyl-tRNA(Pro)  (cytosol)
   Genes: mca_mca_bin_63425_contig_138313_6947_5556

6. L-Aspartate:tRNA(Asp) ligase (AMP-forming), EC 6.1.1.12
   ATP + L-Aspartate + tRNA(Asp) <-> H+ + PPi + AMP + L-Aspartyl-tRNA(Asp)  (cytosol)
   Genes: mca_mca_bin_63425_contig_48151_1766_3016

7. asparaginyl-tRNA synthase (glutamine-hydrolysing), EC 6.3.5.6
   2 H2O + ATP + L-Glutamine + Asp-tRNA(Asn) -> 2 H+ + ADP + Phosphate + L-Glutamate + L-Asparagine + tRNA(Asn)  (cytosol)
   Genes: mca_mca_bin_63425_contig_127596_2125_3426 and mca_mca_bin_63425_contig_83550_949_50

8. L-Asparagine:tRNA(Asn) ligase (AMP-forming), EC 6.1.1.22
   ATP + L-Asparagine + tRNA(Asn) <-> H+ + PPi + AMP + Asn-tRNA(Asn)  (cytosol)
   Genes: mca_mca_bin_63425_contig_48151_1766_3016

Genes: mca_mca_bin_63425_contig_142037_3134_1452, mca_mca_bin_63425_contig_48151_1766_3016, mca_mca_bin_63425_contig_2602_1728_2996, mca_mca_bin_63425_contig_136410_2475_4421, mca_mca_bin_63425_contig_46010_1640_180, mca_mca_bin_63425_contig_138313_6947_5556, mca_mca_bin_63425_contig_127596_2125_3426, mca_mca_bin_63425_contig_83550_949_50